GCA_013009555.1 (dienerlab/2026_strain_course): beta-1,4-D-mannosyl-N-acetyl-D-glucosamine degradation
Organism: an organism or community that the file does not name
3 reactions and 1 gene.

1. D-mannose-6-phosphate aldose-ketose-isomerase, EC 5.3.1.8
   D-mannose-6-phosphate <=> D-fructose-6-phosphate  (cytosol)

2. D-Mannose 6-phosphate 1,6-phosphomutase, EC 5.4.2.8
   D-mannose-6-phosphate <=> D-Mannose1-phosphate  (cytosol)
   Genes: CP046176_1_2775

3. D-mannose-6-phosphate aldose-ketose-isomerase, EC 5.3.1.8
   D-mannose-6-phosphate <=> 6-O-phosphonato-beta-D-fructofuranose  (cytosol)